One subsystem of AGORA2 Bacteroides cellulosilyticus WH2, a genome-scale metabolic model of Bacteroides cellulosilyticus WH2, version 2.01: 15 reactions and 15 genes.

reaction | equation | compartment | EC | gene rule | PMID
5-deoxyadenosine nuclosidase | 5-Deoxyadenosine + H2O => 5-deoxyribose + Adenine | cytosol | - | - | -
acetylglutamate kinase | N-acetyl-L-glutamate(2-) + ATP => N-acetyl-L-gamma-glutamyl phosphate(3-) + ADP | cytosol | 2.7.2.8 | BWH2_RS0101530 | -
N-acetylornithine carbamoyltransferase | N(2)-acetyl-L-ornithine + Carbamoyl phosphate => N-Acetyl-L-citrulline + phosphate | cytosol | 2.1.3.9 | BWH2_RS0100215 | -
acetylornithine transaminase | N(2)-acetyl-L-ornithine + 2-Oxoglutarate <=> 2-acetamido-5-oxopentanoate + L-glutamate | cytosol | 2.6.1.11 | BWH2_RS0125095 | -
glutamate 5-kinase | ATP + L-glutamate => ADP + L-Glutamate 5-phosphate | cytosol | 2.7.2.11 | BWH2_RS0100125 | -
Glutamate-5-semialdehyde dehydrogenase, reversible | L-Glutamate 5-phosphate + H+ + NADPH <=> L-Glutamate 5-semialdehyde + NADP+ + phosphate | cytosol | 1.2.1.41 | BWH2_RS0100210 | -
arginine decarboxylase | L-arginine + H+ => agmatinium(2+) + CO2 | cytosol | 4.1.1.19 | BWH2_RS0101535 | -
Agmantine deiminase | agmatinium(2+) + H2O => N-Carbamoylputrescine + Ammonium | cytosol | 3.5.3.12 | BWH2_RS0116770 | -
L-Erythro-4-Hydroxyglutamate:2-Oxoglutarate Aminotransferase | 2-Oxoglutarate + erythro-4-hydroxy-L-glutamate(1-) => 4-hydroxy-2-oxoglutarate(2-) + L-glutamate | cytosol | 2.6.1.1 | BWH2_RS0125480 or BWH2_RS0114390 or BWH2_RS0107610 or BWH2_RS0125660 | -
2-dehydro-3-deoxy-phosphogluconate aldolase | 4-hydroxy-2-oxoglutarate(2-) <=> glyoxylate + Pyruvate | cytosol | 4.1.2.14 | BWH2_RS0117565 and BWH2_RS0117565 | -
methylthioadenosine nucleosidase | 5-Methylthioadenosine + H2O => 5-Methylthio-D-ribose + Adenine | cytosol | 3.2.2.16 | BWH2_RS0120995 and BWH2_RS0120995 | -
L-ProlineNADP+ 5-oxidoreductase | NADP+ + L-proline <=> 1-Pyrroline-5-carboxylate + 2 H+ + NADPH | cytosol | 1.5.1.2 | BWH2_RS0125100 | -
L-ProlineNAD+ 5-Oxidoreductase | NAD+ + L-proline => 1-Pyrroline-5-carboxylate + 2 H+ + NADH | cytosol | 1.5.1.2, 1.5.99.8 | BWH2_RS0125100 | -
Spermidine acetyltransferase | Acetyl-CoA + Spermidine => N(1)-acetylspermidinium(2+) + CoA + H+ | cytosol | 2.3.1.57 | BWH2_RS0107590 | -
Spermidine acetyltransferase (N8) | Acetyl-CoA + Spermidine => CoA + H+ + N(8)-acetylspermidinium(2+) | cytosol | 2.3.1.57, 2.6.1.29 | BWH2_RS0107590 | -

Genes: BWH2_RS0101530, BWH2_RS0100215, BWH2_RS0125095, BWH2_RS0116770, BWH2_RS0101535, BWH2_RS0117565, BWH2_RS0125480, BWH2_RS0114390, BWH2_RS0107610, BWH2_RS0125660, BWH2_RS0100210, BWH2_RS0100125, BWH2_RS0120995, BWH2_RS0125100, BWH2_RS0107590

Subsystem: Arginine and proline metabolism